Glycerophospholipid metabolism in an organism or community that the file does not name
Subsystem of NP_bin_42_pep (JianfengLiu1/Biohydrogen_GEMs_iMeta), a genome-scale metabolic model of an organism or community that the file does not name. It holds 13 reactions and 6 genes.
The model file names no subsystems; reactions are grouped by the subsystem or pathway that their identifiers have in BiGG, VMH, KEGG or MetaCyc, so a group may be only a fragment of its pathway.

- 2-Acyl-sn-glycero-3-phosphoglycerol (n-C16:1) + Cis-hexadec-9-enoyl-[acyl-carrier protein] (n-C16:1) => Acyl carrier protein + Phosphatidylglycerol (dihexadec-9-enoyl, n-C16:1) in the cytosol. 2 acyl acyl carrier protein glycerophospho glycerol acyltransferase  n C160, no gene assigned.
- H+ + Cis-hexadec-9-enoyl-[acyl-carrier protein] (n-C16:1) + Phosphate => Acyl carrier protein + Hexadecanoyl-phosphate (n-C16:1) in the cytosol. Acyl-(acyl carrier protein):phosphate acyltransferase (C16:1), encoded by NP_bin_42_GM002460.
- Glycerol 3-phosphate + Hexadecanoyl-phosphate (n-C16:1) => 1-hexadec-9-enoyl-sn-glycerol 3-phosphate + H+ + Phosphate in the cytosol. Acyl-phosphate:glycerol-3-phosphate acyltransferase (C16:1), no gene assigned.
- 1-hexadec-9-enoyl-sn-glycerol 3-phosphate + Cis-hexadec-9-enoyl-[acyl-carrier protein] (n-C16:1) => Acyl carrier protein + 1,2-dihexadec-9-enoyl-sn-glycerol 3-phosphate in the cytosol. 1-hexadec-7-enoyl-sn-glycerol 3-phosphate O-acyltransferase (n-C16:1) (EC 2.3.1.51), encoded by NP_bin_42_GM001706.
- CTP + H+ + 1,2-dihexadec-9-enoyl-sn-glycerol 3-phosphate => CDP-1,2-dihexadec-9-enoylglycerol + Diphosphate in the cytosol. CDP-diacylglycerol synthetase (n-C16:1) (EC 2.7.7.41), encoded by NP_bin_42_GM000762.
- CDP-1,2-dihexadec-9-enoylglycerol + Glycerol 3-phosphate => CMP + H+ + Phosphatidylglycerophosphate (dihexadec-9-enoyl, n-C16:1) in the cytosol. Phosphatidylglycerol synthase (n-C16:1) (EC 2.7.8.5), no gene assigned.
- Acetol cytosol + H+ + NADH => (R)-Propane-1,2-diol + NAD+ in the cytosol. Aldose reductase (acetol), encoded by NP_bin_42_GM001257.
- Dihydroxyacetone phosphate + H+ + NADH <=> Glycerol 3-phosphate + NAD+ in the cytosol. Glycerol 3 phosphate dehydrogenase  NAD (EC 1.1.1.8, 1.1.1.94), encoded by NP_bin_42_GM001885.
- Glycerol 3-phosphate + Cis-hexadec-9-enoyl-[acyl-carrier protein] (n-C16:1) => 1-hexadec-9-enoyl-sn-glycerol 3-phosphate + Acyl carrier protein in the cytosol. Glycerol-3-phosphate acyltransferase (C16:1) (EC 2.3.1.15), encoded by NP_bin_42_GM002460.
- 2-Acyl-sn-glycero-3-phosphoglycerol (n-C16:1) + H2O => Glycerophosphoglycerol + H+ + Hexadecenoate (n-C16:1) in the cytosol. Lysophospholipase L2 (2-acylglycerophosphoglycerol, n-C16:1), no gene assigned.
- Glycerophosphoglycerol + H2O => Glycerol 3-phosphate + Glycerol + H+ in the cytosol. Glycerophosphodiester phosphodiesterase (Glycerophosphoglycerol) (EC 3.1.4.46), encoded by NP_bin_42_GM001864.
- H2O + Phosphatidylglycerophosphate (dihexadec-9-enoyl, n-C16:1) => Phosphatidylglycerol (dihexadec-9-enoyl, n-C16:1) + Phosphate in the periplasm. Phosphatidylglycerol phosphate phosphatase (periplasm, n-C16:1) (EC 3.1.3.27), no gene assigned.
- H2O + Phosphatidylglycerol (dihexadec-9-enoyl, n-C16:1) => 2-Acyl-sn-glycero-3-phosphoglycerol (n-C16:1) + H+ + Hexadecenoate (n-C16:1) in the periplasm. Phospholipase A1 (phosphatidylglycerol, n-C16:1) (periplasm), no gene assigned.